One subsystem of Path2Models BMID000000141492, a genome-scale metabolic model of Anaeromyxobacter sp. (strain K): 6 reactions.
The model assigns no subsystems; reactions are grouped by the KEGG pathway of their KEGG reaction, so a group may be only a fragment of its pathway. Arrows are two-way because the pipeline did not curate directions.

reaction | equation | compartment | EC | gene rule | PMID
4,5:9,10-diseco-3-hydroxy-5,9,17-trioxoandrosta-1(10),2-diene-4-oate hydrolase ( (2Z,4Z)-2-hydroxyhexa-2,4-dienoate-forming) | H2O + 3-Hydroxy-5,9,17-trioxo-4,5:9,10-disecoandrosta-1(10),2-dien-4-oate ⇌ H(+) + 2-Hydroxy-cis-hex-2,4-dienoate + 9,17-dioxo-1,2,3,4,10,19-hexanorandrostan-5-oate | intracellular | 3.7.1.17 | - | -
3,4-Dihydroxy-9,10-secoandrosta-1,3,5(10)-triene-9,17-dione:oxygen 4,5-oxidoreductase (decyclizing) | H(+) + 3-Hydroxy-5,9,17-trioxo-4,5:9,10-disecoandrosta-1(10),2-dien-4-oate ⇌ 3,4-dihydroxy-9,10-secoandrosta-1,3,5(10)-triene-9,17-dione + dioxygen | intracellular | 1.13.11.25 | - | -
3-hydroxy-9,10-secoandrosta-1,3,5(10)-triene-9,17-dione,FMNH2:oxygen oxidoreductase | H(+) + H2O + 3,4-dihydroxy-9,10-secoandrosta-1,3,5(10)-triene-9,17-dione + flavin mononucleotide ⇌ FMNH2 + dioxygen + 3-hydroxy-9,10-secoandrosta-1,3,5(10)-triene-9,17-dione | intracellular | 1.14.14.12 | - | -
R09885 | 3-hydroxy-9,10-secoandrosta-1,3,5(10)-triene-9,17-dione ⇌ 9alpha-hydroxyandrosta-1,4-diene-3,17-dione | intracellular | - | - | -
androsta-1,4-diene-3,17-dione,NADH:oxygen oxidoreductase (9alpha-hydroxylating) | H2O + 9alpha-hydroxyandrosta-1,4-diene-3,17-dione + NAD(+) ⇌ H(+) + NADH(2-) + androsta-1,4-diene-3,17-dione + dioxygen | intracellular | 1.14.13.142 | - | -
androstenedione:acceptor Delta1-oxidoreductase | androstenedione + an oxidized electron acceptor ⇌ AH2 + androsta-1,4-diene-3,17-dione | intracellular | 1.3.99.4 | - | -

Subsystem: Steroid degradation